One subsystem of Path2Models BMID000000140947, a genome-scale metabolic model of Francisella tularensis subsp. mediasiatica (strain FSC147): 60 reactions and 39 genes.
The model assigns no subsystems; reactions are grouped by the KEGG pathway of their KEGG reaction, so a group may be only a fragment of its pathway. Arrows are two-way because the pipeline did not curate directions.

1. ATP:UMP phosphotransferase, EC 2.7.4.14, 2.7.4.22, 2.7.4.25, 2.7.4.4
   UDP + ADP <-> ATP + UMP(2-)  (intracellular)
   Genes: FTM_1537 or FTM_1126

2. UMP:diphosphate phospho-alpha-D-ribosyltransferase, EC 2.4.2.9
   uracil + 5-phosphoribosyl diphosphate <-> diphosphate(3-) + UMP(2-)  (intracellular)
   Genes: FTM_1366

3. Orotidine-5'-phosphate:diphosphate phospho-alpha-D-ribosyl-transferase, EC 2.4.2.10
   orotate + 5-phosphoribosyl diphosphate <-> diphosphate(3-) + orotidine 5'-phosphate(3-)  (intracellular)
   Genes: FTM_0591

4. orotidine-5'-phosphate carboxy-lyase (UMP-forming), EC 4.1.1.23
   H(+) + orotidine 5'-phosphate(3-) <-> CO(2) + UMP(2-)  (intracellular)
   Genes: FTM_0024

5. ATP:uridine 5'-phosphotransferase, EC 2.7.1.48
   H(+) + ADP + UMP(2-) <-> uridine + ATP  (intracellular)
   Genes: FTM_1382

6. UTP:uridine 5'-phosphotransferase, EC 2.7.1.48
   2 H(+) + UDP + UMP(2-) <-> UTP (3-) + uridine  (intracellular)
   Genes: FTM_1382

7. GTP:uridine 5'-phosphotransferase, EC 2.7.1.48
   H(+) + uridine + GTP <-> H(+) + GDP(2-) + UMP(2-)  (intracellular)
   Genes: FTM_1382

8. GTP:cytidine 5'-phosphotransferase, EC 2.7.1.-, 2.7.1.48
   H(+) + cytidine + GTP <-> H(+) + GDP(2-) + CMP  (intracellular)
   Genes: FTM_1382

9. ITP:uridine 5'-phosphotransferase, EC 2.7.1.48
   2 H(+) + UMP(2-) + IDP <-> uridine + ITP(3-)  (intracellular)
   Genes: FTM_1382

10. ITP:cytidine 5'-phosphotransferase, EC 2.7.1.48
   2 H(+) + CMP + IDP <-> cytidine + ITP(3-)  (intracellular)
   Genes: FTM_1382

11. ATP:cytidine 5'-phosphotransferase, EC 2.7.1.-, 2.7.1.48, 2.7.1.76
   H(+) + CMP + ADP <-> ATP + cytidine  (intracellular)
   Genes: FTM_1382

12. UTP:cytidine 5'-phosphotransferase, EC 2.7.1.48
   2 H(+) + UDP + CMP <-> UTP (3-) + cytidine  (intracellular)
   Genes: FTM_1382

13. dATP:cytidine 5'-phosphotransferase, EC 2.7.1.48
   H(+) + CMP + dADP <-> dATP + cytidine  (intracellular)
   Genes: FTM_1382

14. dGTP:cytidine 5'-phosphotransferase, EC 2.7.1.48
   2 H(+) + CMP + dGDP <-> cytidine + dGTP(3-)  (intracellular)
   Genes: FTM_1382

15. dTTP:cytidine 5'-phosphotransferase, EC 2.7.1.48
   2 H(+) + dTDP + CMP <-> cytidine + dTTP(3-)  (intracellular)
   Genes: FTM_1382

16. dCTP:cytidine 5'-phosphotransferase, EC 2.7.1.48
   2 H(+) + CMP + dCDP <-> cytidine + dCTP(3-)  (intracellular)
   Genes: FTM_1382

17. dUTP:cytidine 5'-phosphotransferase, EC 2.7.1.48
   2 H(+) + CMP + dUDP <-> cytidine + dUTP(3-)  (intracellular)
   Genes: FTM_1382

18. Cytidine aminohydrolase, EC 3.5.4.5
   H(+) + H2O + cytidine <-> NH4(+) + uridine  (intracellular)
   Genes: FTM_1340

19. CTP aminohydrolase, EC 3.5.4.13
   H(+) + H2O + CTP(3-) <-> UTP (3-) + NH4(+)  (intracellular)
   Genes: FTM_0956

20. UTP:ammonia ligase (ADP-forming), EC 6.3.4.2
   2 H(+) + CTP(3-) + ADP + phosphate <-> UTP (3-) + NH4(+) + ATP  (intracellular)
   Genes: FTM_0296

21. dCTP aminohydrolase, EC 3.5.4.13, 3.5.4.14
   H(+) + H2O + dCTP(3-) <-> NH4(+) + dUTP(3-)  (intracellular)
   Genes: FTM_0956

22. dUTP:uridine 5'-phosphotransferase, EC 2.7.1.48
   2 H(+) + dUDP + UMP(2-) <-> uridine + dUTP(3-)  (intracellular)
   Genes: FTM_1382

23. dUTP nucleotidohydrolase, EC 3.6.1.19, 3.6.1.23
   H2O + dUTP(3-) <-> H(+) + diphosphate(3-) + dUMP  (intracellular)
   Genes: FTM_1533 or FTM_0339

24. ATP:dUMP phosphotransferase, EC 2.7.4.14, 2.7.4.22, 2.7.4.25, 2.7.4.4, 2.7.4.9, 2.7.4.-
   dUDP + ADP <-> dUMP + ATP  (intracellular)
   Genes: FTM_0179

25. ATP:deoxyuridine 5'-phosphotransferase, EC 2.7.1.21, 2.7.1.76
   H(+) + dUMP + ADP <-> ATP + 2'-deoxyuridine  (intracellular)
   Genes: FTM_0696

26. Deoxycytidine aminohydrolase, EC 3.5.4.14, 3.5.4.5
   H(+) + H2O + 2'-deoxycytidine <-> NH4(+) + 2'-deoxyuridine  (intracellular)
   Genes: FTM_1340

27. deoxyuridine:orthophosphate 2-deoxy-D-ribosyltransferase, EC 2.4.2.1, 2.4.2.2, 2.4.2.23, 2.4.2.4
   2'-deoxyuridine + phosphate <-> uracil + 2-deoxy-alpha-D-ribose 1-phosphate(2-)  (intracellular)
   Genes: FTM_1322

28. Uridine:phosphate alpha-D-ribosyltransferase, EC 2.4.2.2, 2.4.2.3
   uridine + phosphate <-> uracil + alpha-D-ribose 1-phosphate(2-)  (intracellular)
   Genes: FTM_1339

29. 5,10-Methylenetetrahydrofolate:dUMP C-methyltransferase, EC 2.1.1.45
   (6R)-5,10-methylenetetrahydrofolate + dUMP <-> dTMP + dihydrofolate(2-)  (intracellular)
   Genes: FTM_0714

30. ATP:dTMP phosphotransferase, EC 2.7.4.12, 2.7.4.9
   dTDP + ADP <-> dTMP + ATP  (intracellular)
   Genes: FTM_0179

31. ATP:thymidine 5'-phosphotransferase, EC 2.7.1.21
   H(+) + dTMP + ADP <-> ATP + thymidine  (intracellular)
   Genes: FTM_0696

32. UTP:RNA uridylyltransferase, EC 2.7.7.48, 2.7.7.52, 2.7.7.6
   diphosphate(3-) + A 3'-phosphopolynucleotide <-> UTP (3-) + A 3'-phosphopolynucleotide  (intracellular)
   Genes: FTM_0209 or FTM_0210 or FTM_1381 or FTM_1477 or FTM_1502

33. polyribonucleotide:phosphate uridylyltransferase, EC 2.7.7.8
   UDP + A 3'-phosphopolynucleotide <-> A 3'-phosphopolynucleotide + phosphate  (intracellular)
   Genes: FTM_1385

34. CTP:RNA cytidylyltransferase (DNA-directed), EC 2.7.7.48, 2.7.7.6
   A 3'-phosphopolynucleotide + CTP(3-) <-> diphosphate(3-) + A 3'-phosphopolynucleotide  (intracellular)
   Genes: FTM_0209 or FTM_0210 or FTM_1381 or FTM_1477 or FTM_1502

35. polyribonucleotide:phosphate cytidylyltransferase, EC 2.7.7.8
   CDP + A 3'-phosphopolynucleotide <-> A 3'-phosphopolynucleotide + phosphate  (intracellular)
   Genes: FTM_1385

36. Deoxycytidine triphosphate:DNA deoxynucleotidyltransferase (DNA-directed), EC 2.7.7.7
   diphosphate(3-) + DNA <-> dCTP(3-) + DNA  (intracellular)
   Genes: FTM_0002 or FTM_0173 or FTM_0558 or FTM_1137 or FTM_1443 or FTM_1553 or FTM_1644 or FTM_1651

37. dCTP:uridine 5'-phosphotransferase, EC 2.7.1.48
   2 H(+) + dCDP + UMP(2-) <-> uridine + dCTP(3-)  (intracellular)
   Genes: FTM_1382

38. ATP:dCDP phosphotransferase, EC 2.7.4.6
   H(+) + ATP + dCDP <-> dCTP(3-) + ADP  (intracellular)
   Genes: FTM_0295

39. dATP:uridine 5'-phosphotransferase, EC 2.7.1.48
   H(+) + dADP + UMP(2-) <-> dATP + uridine  (intracellular)
   Genes: FTM_1382

40. dGTP:uridine 5'-phosphotransferase, EC 2.7.1.48
   2 H(+) + dGDP + UMP(2-) <-> uridine + dGTP(3-)  (intracellular)
   Genes: FTM_1382

41. dTTP:uridine 5'-phosphotransferase, EC 2.7.1.48
   2 H(+) + dTDP + UMP(2-) <-> uridine + dTTP(3-)  (intracellular)
   Genes: FTM_1382

42. deoxythymidine triphosphate:DNA deoxynucleotidyltransferase (DNA-directed), EC 2.7.7.7
   diphosphate(3-) + DNA <-> dTTP(3-) + DNA  (intracellular)
   Genes: FTM_0002 or FTM_0173 or FTM_0558 or FTM_1137 or FTM_1443 or FTM_1553 or FTM_1644 or FTM_1651

43. ATP:dTDP phosphotransferase, EC 2.7.4.6
   H(+) + dTDP + ATP <-> dTTP(3-) + ADP  (intracellular)
   Genes: FTM_0295

44. Uridine triphosphate pyrophosphohydrolase, EC 3.1.3.31, 3.1.4.1, 3.6.1.19, 3.6.1.23, 3.6.1.8, 3.6.1.9
   H(+) + diphosphate(3-) + UMP(2-) <-> UTP (3-) + H2O  (intracellular)
   Genes: FTM_0339

45. ATP:UDP phosphotransferase, EC 2.7.4.6
   H(+) + UDP + ATP <-> UTP (3-) + ADP  (intracellular)
   Genes: FTM_0295

46. UTP:L-glutamine amido-ligase (ADP-forming), EC 6.3.4.2
   2 H(+) + CTP(3-) + ADP + L-glutamate + phosphate <-> UTP (3-) + H2O + ATP + L-glutamine zwitterion  (intracellular)
   Genes: FTM_0296

47. hydrogen-carbonate:L-glutamine amido-ligase (ADP-forming, carbamate-phosphorylating), EC 6.3.5.5
   H2O + 2 ATP + L-glutamine zwitterion + bicarbonate <-> 2 H(+) + carbamoyl phosphate(2-) + 2 ADP + L-glutamate + phosphate  (intracellular)
   Genes: FTM_0008 or FTM_0009

48. carbamoyl-phosphate:L-aspartate carbamoyltransferase, EC 2.1.3.2
   H(+) + N-carbamoyl-L-aspartate(2-) + phosphate <-> carbamoyl phosphate(2-) + L-aspartate(1-)  (intracellular)
   Genes: FTM_0007

49. ATP:dUDP phosphotransferase, EC 2.7.4.6
   H(+) + ATP + dUDP <-> dUTP(3-) + ADP  (intracellular)
   Genes: FTM_0295

50. (S)-dihydroorotate:fumarate oxidoreductase, EC 1.3.98.1
   orotate + succinate(2-) <-> (S)-dihydroorotate + fumarate(2-)  (intracellular)
   Genes: FTM_0025

51. (S)-dihydroorotate amidohydrolase, EC 3.5.2.3
   H2O + (S)-dihydroorotate <-> H(+) + N-carbamoyl-L-aspartate(2-)  (intracellular)
   Genes: FTM_0012

52. (S)-dihydroorotate:quinone oxidoreductase, EC 1.3.5.2
   orotate + a quinol <-> a quinone + (S)-dihydroorotate  (intracellular)
   Genes: FTM_0025

53. (S)-dihydroorotate:NAD+ oxidoreductase, EC 1.3.1.14, 1.3.3.2, 1.3.99.11
   H(+) + NADH(2-) + orotate <-> (S)-dihydroorotate + NAD(+)  (intracellular)
   Genes: FTM_0025

54. ATP:CDP phosphotransferase, EC 2.7.4.3, 2.7.4.6
   H(+) + CDP + ATP <-> CTP(3-) + ADP  (intracellular)
   Genes: FTM_0295

55. ATP:CMP phosphotransferase, EC 2.7.4.14, 2.7.4.25, 2.7.4.3
   CDP + ADP <-> ATP + CMP  (intracellular)
   Genes: FTM_1126

56. 2'-Deoxyuridine 5'-diphosphate:oxidized-thioredoxin 2'-oxidoreductase, EC 1.17.4.1
   thioredoxin + UDP <-> thioredoxin disulfide + H2O + dUDP  (intracellular)
   Genes: FTM_1150 or FTM_1152

57. NADPH:oxidized-thioredoxin oxidoreductase, EC 1.6.4.5, 1.8.1.9
   H(+) + thioredoxin disulfide + NADPH <-> thioredoxin + NADP(+)  (intracellular)
   Genes: FTM_1414

58. 2'-Deoxycytidine diphosphate:oxidized-thioredoxin 2'-oxidoreductase, EC 1.17.4.1
   thioredoxin + CDP <-> thioredoxin disulfide + H2O + dCDP  (intracellular)
   Genes: FTM_1150 or FTM_1152

59. ATP:dCMP phosphotransferase, EC 2.7.4.14, 2.7.4.25, 2.7.4.-
   dCDP + ADP <-> dCMP(2-) + ATP  (intracellular)
   Genes: FTM_1126

60. dCDP nucleotidohydrolase, EC 3.6.1.12, 3.6.1.15, 3.6.1.19, 3.6.1.6, 3.6.1.9
   H2O + dCDP <-> H(+) + dCMP(2-) + phosphate  (intracellular)
   Genes: FTM_1126

Genes: FTM_1150, FTM_1152, FTM_1537, FTM_1126, FTM_0008, FTM_0009, FTM_0007, FTM_0012, FTM_0025, FTM_0591, FTM_1385, FTM_0209, FTM_0210, FTM_1381, FTM_1477, FTM_1502, FTM_0295, FTM_0956, FTM_0296, FTM_1366, FTM_1382, FTM_1339, FTM_1340, FTM_1414, FTM_0002, FTM_0173, FTM_0558, FTM_1137, FTM_1443, FTM_1553, FTM_1644, FTM_1651, FTM_1533, FTM_0339, FTM_0179, FTM_0696, FTM_1322, FTM_0714, FTM_0024

Subsystem: Pyrimidine metabolism